One subsystem of Genome-scale model of Yarrowia lipolytica W29 (Ampholyt/ppa-yli-comparison), a genome-scale metabolic model of Yarrowia lipolytica: 19 reactions and 15 genes.

1. 4-methyl-2-oxopentanoate dehydrogenase, EC 1.2.1.-
   NAD_C21H27N7O14P2 + coenzyme A_C21H36N7O16P3S + 4-methyl-2-oxopentanoate_C6H10O3 => NADH_C21H29N7O14P2 + carbon dioxide_CO2 + 3-methylbutanoyl-CoA_C26H44N7O17P3S  (mitochondria)
   Genes: COBRAProtein979 and COBRAProtein981 and COBRAProtein386 and COBRAProtein980

2. 3-methylbutanoyl-CoA dehydrogenase;, EC 1.3.8.4
   FAD_C27H33N9O15P2 + 3-methylbutanoyl-CoA_C26H44N7O17P3S => FADH2_C27H35N9O15P2 + 3-methylcrotonyl-CoA_C26H42N7O17P3S  (mitochondria)
   Genes: COBRAProtein982

3. 3-methylcrotonyl-CoA carboxylase, EC 6.4.1.4
   ATP_C10H16N5O13P3 + bicarbonate_CHO3 + 3-methylcrotonyl-CoA_C26H42N7O17P3S => phosphate_H3O4P + ADP_C10H15N5O10P2 + 3-methylglutaconyl-CoA_C27H42N7O19P3S  (mitochondria)
   Genes: COBRAProtein152

4. 3-methylglutaconyl-CoA dehydratase, EC 4.2.1.18
   H2O_H2O + 3-methylglutaconyl-CoA_C27H42N7O19P3S => 3-hydroxy-3-methylglutaryl-CoA_C27H44N7O20P3S  (mitochondria)

5. 2-methylpropanoyl-CoA:(acceptor) 2,3-oxidoreductase
   FAD_C27H33N9O15P2 [cytosol] + 2-Methylpropanoyl-CoA [cytosol] <=> FADH2_C27H35N9O15P2 [mitochondria] + 2-Methylprop-2-enoyl-CoA [cytosol]

6. (S)-3-Hydroxyisobutyryl-CoA hydro-lyase
   H2O_H2O + 2-Methylprop-2-enoyl-CoA => (S)-3-Hydroxyisobutyryl-CoA  (cytosol)
   Genes: COBRAProtein891

7. (S)-3-Hydroxyisobutyryl-CoA hydrolase
   H2O_H2O + (S)-3-Hydroxyisobutyryl-CoA => H+_p+1 + coenzyme A_C21H36N7O16P3S + (S)-3-Hydroxyisobutyrate  (cytosol)

8. 3-Hydroxy-2-methylpropanoate:NAD+ oxidoreductase
   NAD_C21H27N7O14P2 + (S)-3-Hydroxyisobutyrate => H+_p+1 + NADH_C21H29N7O14P2 + (S)-Methylmalonate semialdehyde  (cytosol)
   Genes: COBRAProtein1018

9. (S)-Methylmalonate semialdehyde:NAD+ oxidoreductase
   H2O_H2O + NAD_C21H27N7O14P2 + (S)-Methylmalonate semialdehyde => NADH_C21H29N7O14P2 + Methylmalonate  (cytosol)
   Genes: COBRAProtein948 or COBRAProtein145 or COBRAProtein147 or COBRAProtein950

10. NO NAME
   coenzyme A_C21H36N7O16P3S + Methylmalonate => H+_p+1 + H2O_H2O + (R)-Methylmalonyl-CoA  (cytosol)

11. (R)-Methylmalonyl-CoA CoA-carbonylmutase
   (R)-Methylmalonyl-CoA => Succinyl-CoA  (cytosol)

12. (2S,3S)-3-Hydroxy-2-methylbutanoyl-CoA hydro-liase
   H2O_H2O + m2058 => m2059  (cytosol)
   Genes: COBRAProtein1058

13. (2S,3S)-3-hydroxy-2-methylbutanoyl-CoA:NAD+ oxidoreductase
   NAD_C21H27N7O14P2 + m2059 => NADH_C21H29N7O14P2 + m2060  (cytosol)

14. Acetyl-CoA:propanoyl-CoA 2-C-acetyltransferase; 2-methylacetoacetyl-CoA thiolase
   coenzyme A_C21H36N7O16P3S + m2060 => acetyl-CoA_C23H38N7O17P3S + Propanoyl-CoA  (cytosol)
   Genes: COBRAProtein1059

15. (S)3-methyl-2-oxopentanoate
   coenzyme A_C21H36N7O16P3S + (S)-3-methyl-2-oxopentanoate_C6H9O3 => carbon dioxide_CO2 + m2057  (cytosol)
   Genes: COBRAProtein979 and COBRAProtein981 and COBRAProtein386 and COBRAProtein980

16. (S)-2-methylbutanoyl-CoA:acceptor 2,3-oxidoreductase
   m2057 <=> m2058  (cytosol)

17. 3-methyl-2-oxopentanoate dehydrogenase, EC 1.2.1.-
   NAD_C21H27N7O14P2 + 3-methyl-2-oxobutanoate_C5H8O3 + coenzyme A_C21H36N7O16P3S => NADH_C21H29N7O14P2 + carbon dioxide_CO2 + 2-methylpropanoyl-CoA_C25H42N7O17P3S  (mitochondria)
   Genes: COBRAProtein979 and COBRAProtein981 and COBRAProtein386 and COBRAProtein980

18. (S)3-methyl-2-oxopentanoate dehydrogenase, EC 1.2.1.-
   NAD_C21H27N7O14P2 + coenzyme A_C21H36N7O16P3S + (S)-3-methyl-2-oxopentanoate_C6H9O3 => NADH_C21H29N7O14P2 + carbon dioxide_CO2 + (S)-2-methylbutanoyl-CoA_C26H44N7O17P3S  (mitochondria)
   Genes: COBRAProtein979 and COBRAProtein981 and COBRAProtein386 and COBRAProtein980

19. 3-Methylbutanoyl-CoA:(acceptor) 2,3-oxidoreductase
   FAD_C27H33N9O15P2 + 3-Methylbutanoyl-CoA => FADH2_C27H35N9O15P2 + 3-Methylcrotonyl-CoA  (cytosol)
   Genes: COBRAProtein1003

Genes: COBRAProtein979, COBRAProtein981, COBRAProtein386, COBRAProtein980, COBRAProtein982, COBRAProtein152, COBRAProtein948, COBRAProtein145, COBRAProtein147, COBRAProtein950, COBRAProtein1003, COBRAProtein1018, COBRAProtein891, COBRAProtein1058, COBRAProtein1059

Subsystem: Valine, leucine and isoleucine degradation